One subsystem of GintestinalisAssemblageAWB (maureencarey/paradigm), a genome-scale metabolic model of an organism or community that the file does not name: 3 reactions and 4 genes.
The model file names no subsystems; reactions are grouped by the subsystem or pathway that their identifiers have in BiGG, VMH, KEGG or MetaCyc, so a group may be only a fragment of its pathway.

1. Thioredoxin reductase (NADPH), EC 1.8.1.9, 1.6.4.5
   H+ + Nicotinamide adenine dinucleotide phosphate - reduced + Oxidized thioredoxin → Nicotinamide adenine dinucleotide phosphate + Reduced thioredoxin  (cytoplasm)
   Genes: GL50803_9827-t26_1-p1

2. Calcium transport via ABC system, EC 3.6.3.8
   ATP [cytoplasm] + Calcium [extracellular] + H2O [cytoplasm] → ADP [cytoplasm] + Calcium [cytoplasm] + H+ [cytoplasm] + Phosphate [cytoplasm]
   Genes: GL50803_32658-t26_1-p1

3. ATP synthase (four protons for one ATP), EC 3.6.3.14
   ADP [cytoplasm] + 4 H+ [extracellular] + Phosphate [cytoplasm] → ATP [cytoplasm] + H2O [cytoplasm] + 3 H+ [cytoplasm]
   Genes: (GL50803_12216-t26_1-p1 and GL50803_7532-t26_1-p1) or GL50803_12216-t26_1-p1

Genes: GL50803_9827-t26_1-p1, GL50803_32658-t26_1-p1, GL50803_12216-t26_1-p1, GL50803_7532-t26_1-p1

Subsystem: Oxidative Phosphorylation